Oxidoreduction of electron transfer metabolites in an organism or community that the file does not name
Subsystem of SRR9220558.asm1 (Gibbons-Lab/2021_microbiome_course_data), a genome-scale metabolic model of an organism or community that the file does not name. It holds 3 reactions and 5 genes.
The model file names no subsystems; reactions are grouped by the subsystem or pathway that their identifiers have in BiGG, VMH, KEGG or MetaCyc, so a group may be only a fragment of its pathway.

1. FORMATE-DEHYDROGENASE-NADP+-RXN (FDH6r)
   Formate + NADP+ -> CO2 + NADPH  (cytosol)
   Genes: k141_17_24 or k141_23_23

2. NADH dehydrogenase (ubiquinone-8 & 3.5 protons) (NADH6), EC 1.6.5.3
   4.5 H+ [cytosol] + NADH [cytosol] + Ubiquinone-8 [cytosol] -> 3.5 H+ [extracellular space] + NAD+ [cytosol] + Ubiquinol-8 [cytosol]
   Genes: k141_189_192

3. Succinyl-coA reductase (NADPH) (SSCOARy), EC 1.2.1.76
   H+ + NADPH + Succinyl-CoA <-> CoA + NADP+ + Succinic semialdehyde  (cytosol)
   Genes: k141_145_337 or k141_18_20

Genes: k141_17_24, k141_23_23, k141_189_192, k141_145_337, k141_18_20